One subsystem of Phenylobacterium-zucineum (paromita98/RECONSTRUCTION-OF-GENOME-SCALE-METABOLIC-MODEL), a genome-scale metabolic model of Phenylobacterium zucineum: 44 reactions and 7 genes.

1. Succinate:CoA ligase (ADP-forming), EC 6.2.1.5
   ATP + CoA + Succinate ⇌ ADP + Phosphate + Succinyl-CoA  (cytosol)
   Genes: NC_011144_1_146943_148133 and NC_011144_1_148147_149016
   KEGG R00405; MetaNetX MNXR104635

2. Succinyl-CoA:acetyl-CoA C-acyltransferase, EC 2.3.1.9, 2.3.1.16
   CoA + 3-Oxoadipyl-CoA → Acetyl-CoA + Succinyl-CoA  (cytosol)
   Genes: NC_011144_1_3651537_3652730 or NC_011144_1_438649_439815
   KEGG R00829; MetaNetX MNXR94967

3. (S)-3-Hydroxybutanoyl-CoA:NAD+ oxidoreductase, EC 1.1.1.35
   NAD + (S)-3-Hydroxybutyryl-CoA ⇌ H+ + NADH + Acetoacetyl-CoA  (cytosol)
   Genes: NC_011144_1_3649523_3651433
   KEGG R01975; MetaNetX MNXR100541

4. Itaconate:CoA ligase (ADP-forming), EC 6.2.1.5
   H+ + ATP + CoA + Itaconate ⇌ ADP + Phosphate + Itaconyl-CoA  (cytosol)
   Genes: NC_011144_1_146943_148133 and NC_011144_1_148147_149016
   KEGG R02404; MetaNetX MNXR100884

5. 3-Hydroxypropionyl-CoA hydro-lyase, EC 4.2.1.17
   3-Hydroxypropanoyl-CoA ⇌ H2O + Acrylyl-CoA  (cytosol)
   Genes: NC_011144_1_3649514_3651364
   KEGG R03045; MetaNetX MNXR100691

6. 3-Hydroxyisopentyl-CoA hydro-lyase, EC 4.2.1.17
   3-Hydroxyisovaleryl-CoA ⇌ H+ + H2O + Dimethylacryloyl-CoA  (cytosol)
   Genes: NC_011144_1_3649514_3651364
   KEGG R04137; MetaNetX MNXR97882

7. (S)-3-Hydroxydodecanoyl-CoA hydro-lyase, EC 4.2.1.17
   (S)-3-Hydroxydodecanoyl-CoA ⇌ H2O + (2E)-Dodecenoyl-CoA  (cytosol)
   Genes: NC_011144_1_3649514_3651364
   KEGG R04170; MetaNetX MNXR97890

8. (2S,3S)-3-Hydroxy-2-methylbutanoyl-CoA hydro-liase, EC 4.2.1.17
   2-methyl-3-hydroxy-butyryl-CoA ⇌ H2O + Tiglyl-CoA  (cytosol)
   Genes: NC_011144_1_3649514_3651364
   KEGG R04204; MetaNetX MNXR97894

9. Enoyl-CoA-hydratase-1, EC 4.2.1.17
   H+ + H2O + Tiglyl-CoA ⇌ 3-Hydroxy-2-methyl-butyryl-CoA  (cytosol)
   Genes: NC_011144_1_3649514_3651364

10. (S)-3-Hydroxyisobutyryl-CoA hydro-lyase, EC 4.2.1.17
   H2O + Methacrylyl-CoA ⇌ (S)-3-Hydroxyisobutyryl-CoA  (cytosol)
   Genes: NC_011144_1_3649514_3651364
   MetaNetX MNXR97885

11. (S)-3-Hydroxyhexadecanoyl-CoA:NAD+ oxidoreductase, EC 1.1.1.35
   NAD + (S)-3-Hydroxyhexadecanoyl-CoA ⇌ H+ + NADH + 3-Oxopalmitoyl-CoA  (cytosol)
   Genes: NC_011144_1_3649523_3651433
   KEGG R04737; MetaNetX MNXR100548

12. (S)-3-Hydroxyhexadecanoyl-CoA hydro-lyase, EC 4.2.1.17
   (S)-3-Hydroxyhexadecanoyl-CoA ⇌ H2O + (2E)-Hexadecenoyl-CoA  (cytosol)
   Genes: NC_011144_1_3649514_3651364
   KEGG R04738; MetaNetX MNXR97892

13. (S)-3-Hydroxydodecanoyl-CoA:NAD+ oxidoreductase, EC 1.1.1.35
   NAD + (S)-3-Hydroxydodecanoyl-CoA ⇌ H+ + NADH + 3-Oxododecanoyl-CoA  (cytosol)
   Genes: NC_011144_1_3649523_3651433
   KEGG R04741; MetaNetX MNXR100546

14. (S)-Hydroxydecanoyl-CoA:NAD+ oxidoreductase, EC 1.1.1.35
   NAD + (S)-Hydroxydecanoyl-CoA ⇌ H+ + NADH + 3-Oxodecanoyl-CoA  (cytosol)
   Genes: NC_011144_1_3649523_3651433
   KEGG R04743; MetaNetX MNXR100545

15. (S)-Hydroxydecanoyl-CoA hydro-lyase, EC 4.2.1.17
   (S)-Hydroxydecanoyl-CoA ⇌ H2O + (2E)-Decenoyl-CoA  (cytosol)
   Genes: NC_011144_1_3649514_3651364
   KEGG R04744; MetaNetX MNXR97889

16. (S)-Hydroxyoctanoyl-CoA:NAD+ oxidoreductase, EC 1.1.1.35
   NAD + (S)-Hydroxyoctanoyl-CoA ⇌ H+ + NADH + 3-Oxooctanoyl-CoA  (cytosol)
   Genes: NC_011144_1_3649523_3651433
   KEGG R04745; MetaNetX MNXR100544

17. (S)-Hydroxyoctanoyl-CoA hydro-lyase, EC 4.2.1.17
   (S)-Hydroxyoctanoyl-CoA ⇌ H2O + (2E)-Octenoyl-CoA  (cytosol)
   Genes: NC_011144_1_3649514_3651364
   KEGG R04746; MetaNetX MNXR97888

18. (S)-Hydroxyhexanoyl-CoA:NAD+ oxidoreductase, EC 1.1.1.35
   NAD + (S)-Hydroxyhexanoyl-CoA ⇌ H+ + NADH + 3-Oxohexanoyl-CoA  (cytosol)
   Genes: NC_011144_1_3649523_3651433
   KEGG R04748; MetaNetX MNXR100543

19. (S)-Hydroxyhexanoyl-CoA hydro-lyase, EC 4.2.1.17
   (S)-Hydroxyhexanoyl-CoA ⇌ H2O + (2E)-Hexenoyl-CoA  (cytosol)
   Genes: NC_011144_1_3649514_3651364
   KEGG R04749; MetaNetX MNXR97886

20. 3alpha,7alpha,24-trihydroxy-5beta-cholestanoyl-CoA:NAD+ oxidoreductase, EC 1.1.1.35
   NAD + 3alpha,7alpha,24-Trihydroxy-5beta-cholestanoyl-CoA ⇌ H+ + NADH + 3alpha,7alpha-Dihydroxy-5beta-24-oxocholestanoyl-CoA  (cytosol)
   Genes: NC_011144_1_3649523_3651433
   KEGG R04810; MetaNetX MNXR109134

21. 3alpha,7alpha,12alpha,24-tetrahydroxy-5beta-cholestanoyl-CoA:NAD+ oxidoreductase, EC 1.1.1.35
   NAD + 3alpha,7alpha,12alpha,24-Tetrahydroxy-5beta-cholestanoyl-CoA ⇌ H+ + NADH + 3alpha,7alpha,12alpha-Trihydroxy-5beta-24-oxocholestanoyl-CoA  (cytosol)
   Genes: NC_011144_1_3649523_3651433
   KEGG R04812; MetaNetX MNXR109136

22. 3alpha,7alpha,12alpha,24-tetrahydroxy-5beta-cholestanoyl-CoA:NAD+ oxidoreductase, EC 1.1.1.35
   NAD + (24R,25R)-3alpha,7alpha,12alpha,24-Tetrahydroxy-5beta-cholestan-26- oyl-CoA ⇌ H+ + NADH + 3alpha,7alpha,12alpha-Trihydroxy-5beta-24-oxocholestanoyl-CoA  (cytosol)
   Genes: NC_011144_1_3649523_3651433

23. (3S)-3-Hydroxyacyl-CoA:NAD+ oxidoreductase, EC 1.1.1.35
   NAD + (Hydroxymethylphenyl)succinyl-CoA ⇌ H+ + NADH + Benzoylsuccinyl-CoA  (cytosol)
   Genes: NC_011144_1_3649523_3651433
   KEGG R05575; MetaNetX MNXR109693

24. cis-2-Methyl-5-isopropylhexa-2,5-dienoyl-CoA hydro-lyase, EC 4.2.1.17
   H2O + cis-2-Methyl-5-isopropylhexa-2,5-dienoyl-CoA ⇌ 3-Hydroxy-2,6-dimethyl-5-methylene-heptanoyl-CoA  (cytosol)
   Genes: NC_011144_1_3649514_3651364
   KEGG R06411; MetaNetX MNXR110228

25. trans-2-Methyl-5-isopropylhexa-2,5-dienoyl-CoA hydro-lyase, EC 4.2.1.17
   H2O + trans-2-Methyl-5-isopropylhexa-2,5-dienoyl-CoA ⇌ 3-Hydroxy-2,6-dimethyl-5-methylene-heptanoyl-CoA  (cytosol)
   Genes: NC_011144_1_3649514_3651364
   KEGG R06412; MetaNetX MNXR110229

26. (S)-3-hydroxyacyl-CoA:NAD+ oxidoreductase, EC 1.1.1.35
   H+ + NADH + 3-Oxoadipyl-CoA → NAD + (3S)-3-Hydroxyadipyl-CoA  (cytosol)
   Genes: NC_011144_1_3649523_3651433
   KEGG R06941; MetaNetX MNXR100555

27. (3S)-3-hydroxyacyl-CoA hydro-lyase, EC 4.2.1.17
   H2O + 5-Carboxy-2-pentenoyl-CoA ⇌ H+ + (3S)-3-Hydroxyadipyl-CoA  (cytosol)
   Genes: NC_011144_1_3649514_3651364
   MetaNetX MNXR110666

28. (3S)-3-Hydroxyacyl-CoA:NAD+ oxidoreductase, EC 1.1.1.35
   NAD + (S)-3-Hydroxyacyl-CoA ⇌ H+ + NADH + 3-Oxoacyl-CoA  (cytosol)
   Genes: NC_011144_1_3649523_3651433
   KEGG R01778; MetaNetX MNXR100551

29. (3S)-3-Hydroxyacyl-CoA hydro-lyase, EC 4.2.1.17
   (S)-3-Hydroxyacyl-CoA ⇌ H2O + trans-2-Enoyl-CoA  (cytosol)
   Genes: NC_011144_1_3649514_3651364
   KEGG R02685; MetaNetX MNXR107667

30. (3R)-3-Hydroxyacyl-CoA hydro-lyase, EC 4.2.1.17
   (R)-3-Hydroxyacyl-CoA ⇌ H2O + cis-2,3-Dehydroacyl-CoA  (cytosol)
   Genes: NC_011144_1_3649514_3651364
   KEGG R03224; MetaNetX MNXR108030

31. (S)-3-Hydroxytetradecanoyl-CoA:NAD+ oxidoreductase, EC 1.1.1.35
   H+ + NADH + 3-Oxotetradecanoyl-CoA → NAD + (S)-3-Hydroxytetradecanoyl-CoA  (cytosol)
   Genes: NC_011144_1_3649523_3651433
   KEGG R04739; MetaNetX MNXR100547

32. (S)-3-Hydroxytetradecanoyl-CoA hydro-lyase, EC 4.2.1.17
   (S)-3-Hydroxytetradecanoyl-CoA ⇌ H2O + (2E)-Tetradecenoyl-CoA  (cytosol)
   Genes: NC_011144_1_3649514_3651364
   KEGG R04740; MetaNetX MNXR97891

33. rxn07679, EC 4.2.1.17
   3-Hydroxy-OPC8-CoA ⇌ H2O + trans-2-Enoyl-OPC8-CoA  (cytosol)
   Genes: NC_011144_1_3649514_3651364
   KEGG R07889; MetaNetX MNXR111472

34. rxn07680, EC 1.1.1.35
   NAD + 3-Hydroxy-OPC8-CoA ⇌ H+ + NADH + 3-Oxo-OPC8-CoA  (cytosol)
   Genes: NC_011144_1_3649523_3651433
   KEGG R07890; MetaNetX MNXR111473

35. rxn07683, EC 4.2.1.17
   3-Hydroxy-OPC6-CoA ⇌ H2O + trans-2-Enoyl-OPC6-CoA  (cytosol)
   Genes: NC_011144_1_3649514_3651364
   KEGG R07893; MetaNetX MNXR111476

36. rxn07684, EC 1.1.1.35
   NAD + 3-Hydroxy-OPC6-CoA ⇌ H+ + NADH + 3-Oxo-OPC6-CoA  (cytosol)
   Genes: NC_011144_1_3649523_3651433
   KEGG R07894; MetaNetX MNXR111477

37. rxn07687, EC 4.2.1.17
   3-Hydroxy-OPC4-CoA ⇌ H2O + trans-2-Enoyl-OPC4-CoA  (cytosol)
   Genes: NC_011144_1_3649514_3651364
   KEGG R07897; MetaNetX MNXR111480

38. rxn07688, EC 1.1.1.35
   NAD + 3-Hydroxy-OPC4-CoA ⇌ H+ + NADH + 3-Oxo-OPC4-CoA  (cytosol)
   Genes: NC_011144_1_3649523_3651433
   KEGG R07898; MetaNetX MNXR111481

39. 3-hydroxy-5-methylhex-4-enoyl-CoA hydro-lyase, EC 4.2.1.17
   H2O + (2E)-5-Methylhexa-2,4-dienoyl-CoA ⇌ 3-Hydroxy-5-methylhex-4-enoyl-CoA  (cytosol)
   Genes: NC_011144_1_3649514_3651364
   KEGG R08093; MetaNetX MNXR111672

40. 3-hydroxy-5-methylhex-4-enoyl-CoA:NAD+ oxidoreductase, EC 1.1.1.35
   NAD + 3-Hydroxy-5-methylhex-4-enoyl-CoA ⇌ H+ + NADH + 5-Methyl-3-oxo-4-hexenoyl-CoA  (cytosol)
   Genes: NC_011144_1_3649523_3651433
   KEGG R08094; MetaNetX MNXR111673

41. 3-hydroxyacyl-CoA dehydratase (3-hydroxyoctadecanoyl-CoA), EC 4.2.1.17
   (S)-3-Hydroxyoctadecanoyl-CoA ⇌ H2O + (2E)-Octadecenoyl-CoA  (cytosol)
   Genes: NC_011144_1_3649514_3651364

42. 3-hydroxyacyl-CoA dehydrogenase (3-oxooctadecanoyl-CoA), EC 1.1.1.35
   NAD + (S)-3-Hydroxyoctadecanoyl-CoA → H+ + NADH + 3-Oxostearoyl-CoA  (cytosol)
   Genes: NC_011144_1_3649523_3651433

43. Enoyl-CoA hydratase, EC 4.2.1.17
   H+ + H2O + Methacrylyl-CoA ⇌ 3-Hydroxyisobutyryl-CoA  (cytosol)
   Genes: NC_011144_1_3649514_3651364

44. 3-Hydroxy-2-methylpropanoate:NAD+ oxidoreductase, EC 1.1.1.35
   NAD + (2R)-3-hydroxy-2-methylpropanoate ⇌ H+ + NADH + (2S)-2-methyl-3-oxopropanoate  (cytosol)
   Genes: NC_011144_1_3649523_3651433 or NC_011144_1_1883576_1882701

Subsystem: adipate degradation